Metabolic pathways - Naumovozyma dairenensis (part 5 of 8)
KEGG pathway ndi01100
Organism: Naumovozyma dairenensis (Eukaryotes > Fungi > Ascomycetes > Saccharomycetes)
Projected from a reference pathway through KEGG orthologs, so not all of it need apply to this organism.

[NAD biosynthesis, aspartate => quinolinate => NAD (module M00115, partly present)]
(5) Deamino-NAD+ <=> NAD+. ATP + Deamino-NAD+ + L-Glutamine + H2O <=> AMP + Diphosphate + NAD+ + L-Glutamate (R00257, EC 6.3.5.1). Catalysed by NAD+ synthase (glutamine-hydrolysing): NDAI0C01950 (NDAI_0C01950).

[Malonate semialdehyde pathway, propanoyl-CoA => acetyl-CoA (module M00013, partly present)]
(1) Propanoyl-CoA <=> Propenoyl-CoA. Propanoyl-CoA + Oxygen <=> Propenoyl-CoA + Hydrogen peroxide (R12356, EC 1.3.3.6). Catalysed by acyl-CoA oxidase: NDAI0I02880.
(2) Propenoyl-CoA <=> 3-Hydroxypropionyl-CoA. 3-Hydroxypropionyl-CoA <=> Propenoyl-CoA + H2O (R03045, EC 4.2.1.-). Catalysed by multifunctional beta-oxidation protein: NDAI0K01940 (NDAI_0K01940).
(3) 3-Hydroxypropionyl-CoA <=> 3-Hydroxypropanoate. 3-Hydroxypropanoate + CoA <=> 3-Hydroxypropionyl-CoA + H2O (R03158, EC 3.1.2.4). Catalysed by 3-hydroxyisobutyryl-CoA hydrolase: NDAI0A05710 (NDAI_0A05710).
(4) 3-Hydroxypropanoate <=> 3-Oxopropanoate. Reaction R01608. No gene is listed for this step.
(5) 3-Oxopropanoate <=> Acetyl-CoA. Reaction R00705 or R00706. No gene is listed for this step.

[Sphingosine biosynthesis (module M00099, partly present)]
(1) Palmitoyl-CoA <=> 3-Dehydrosphinganine. Palmitoyl-CoA + L-Serine <=> 3-Dehydrosphinganine + CoA + CO2 (R01281, EC 2.3.1.50). Catalysed by serine palmitoyltransferase: NDAI0A03740 (NDAI_0A03740), NDAI0C03660 (NDAI_0C03660).
(2) 3-Dehydrosphinganine <=> Sphinganine. Sphinganine + NADP+ <=> 3-Dehydrosphinganine + NADPH + H+ (R02978, EC 1.1.1.102). Catalysed by 3-dehydrosphinganine reductase: NDAI0B04790 (NDAI_0B04790).
(3) Sphinganine <=> Dihydroceramide. Acyl-CoA + Sphinganine <=> CoA + Dihydroceramide (R06517, EC 2.3.1.297). Catalysed by very-long-chain ceramide synthase: NDAI0H01460 (NDAI_0H01460), NDAI0K02120 (NDAI_0K02120).
(4) Dihydroceramide <=> N-Acylsphingosine. Reaction R06519. No gene is listed for this step.
(5) N-Acylsphingosine <=> Sphingosine. Reaction R01494. No gene is listed for this step.

[Triacylglycerol biosynthesis (module M00089, partly present)]
(1) sn-Glycerol 3-phosphate <=> 1-Acyl-sn-glycerol 3-phosphate. sn-Glycerol 3-phosphate + Acyl-CoA <=> 1-Acyl-sn-glycerol 3-phosphate + CoA (R00851, EC 2.3.1.15). Catalysed by glycerol-3-phosphate O-acyltransferase / dihydroxyacetone phosphate acyltransferase: NDAI0A03280 (NDAI_0A03280), NDAI0H00720 (NDAI_0H00720).
(2) 1-Acyl-sn-glycerol 3-phosphate <=> Phosphatidate. Phosphatidate + CoA <=> 1-Acyl-sn-glycerol 3-phosphate + Acyl-CoA (R02241, EC 2.3.1.51). Catalysed by lysophosphatidate acyltransferase: NDAI0D04480 (NDAI_0D04480), NDAI0F00220 (NDAI_0F00220); lysophospholipid acyltransferase: NDAI0K02680 (NDAI_0K02680); TAG lipase / steryl ester hydrolase / phospholipase A2 / LPA acyltransferase: NDAI0E04990, NDAI0F00390; 1-acylglycerol-3-phosphate O-acyltransferase: NDAI0B05750 (NDAI_0B05750).
(3) Phosphatidate <=> 1,2-Diacyl-sn-glycerol. Phosphatidate + H2O <=> 1,2-Diacyl-sn-glycerol + Orthophosphate (R02239, EC 3.1.3.4). Catalysed by phosphatidate phosphatase LPIN: NDAI0H03210 (NDAI_0H03210).
(4) 1,2-Diacyl-sn-glycerol <=> Triacylglycerol. Reaction R02251. No gene is listed for this step.

[GPI-anchor remodeling (module M00983, partly present)]
(1) C22970 <=> C22971. C22970 + H2O <=> C22971 + Hexadecanoic acid (R13398, EC 3.-.-.-). Catalysed by GPI inositol-deacylase: NDAI0G03190 (NDAI_0G03190).
(2) C22971 <=> C22963. C22971 + H2O <=> C22963 + Ethanolamine phosphate (R13399, EC 3.1.-.-). Catalysed by ethanolamine phosphate phosphodiesterase: NDAI0A01100 (NDAI_0A01100), NDAI0A02680 (NDAI_0A02680).
(3) C22963 <=> C22964. C22963 + H2O <=> C22964 + Unsaturated fatty acid (R13394, EC 3.1.1.-). Catalysed by post-GPI attachment to proteins factor 3: NDAI0A00520 (NDAI_0A00520).
(4) C22964 <=> C22965. Reaction R13396. No gene is listed for this step.

[Glutathione biosynthesis, glutamate => glutathione (module M00118, partly present)]
(1) L-Glutamate <=> gamma-L-Glutamyl-L-cysteine. ATP + L-Glutamate + L-Cysteine <=> ADP + Orthophosphate + gamma-L-Glutamyl-L-cysteine (R00894, EC 6.3.2.2). Catalysed by glutamate---cysteine ligase catalytic subunit: NDAI0B05080 (NDAI_0B05080).
(2) gamma-L-Glutamyl-L-cysteine <=> Glutathione. ATP + gamma-L-Glutamyl-L-cysteine + Glycine <=> ADP + Orthophosphate + Glutathione (R00497, EC 6.3.2.3). Catalysed by glutathione synthase: NDAI0A08580 (NDAI_0A08580).

[Guanine ribonucleotide degradation, GMP => Urate (module M00959, partly present)]
(1) GMP <=> Guanosine. Reaction R01227. No gene is listed for this step.
(2) Guanosine <=> Guanine. Guanosine + Orthophosphate <=> Guanine + alpha-D-Ribose 1-phosphate (R02147, EC 2.4.2.1). Catalysed by purine-nucleoside phosphorylase: NDAI0D00640 (NDAI_0D00640).
(3) Guanine <=> Xanthine. Guanine + H2O <=> Xanthine + Ammonia (R01676, EC 3.5.4.3). Catalysed by guanine deaminase: NDAI0H04000 (NDAI_0H04000).
(4) Xanthine <=> Urate. Reaction R02103 or R02107. No gene is listed for this step.

[Further reactions]
trans-Hex-2-enoyl-CoA <=> Hexanoyl-CoA. trans-Hex-2-enoyl-CoA + NADPH + H+ <=> Hexanoyl-CoA + NADP+ (R06985, EC 1.3.1.38). Catalysed by mitochondrial enoyl-[acyl-carrier protein] reductase / trans-2-enoyl-CoA reductase: NDAI0A07200.
trans-Oct-2-enoyl-CoA <=> Octanoyl-CoA. Octanoyl-CoA + NADP+ <=> trans-Oct-2-enoyl-CoA + NADPH + H+ (R03776, EC 1.3.1.38). Catalysed by mitochondrial enoyl-[acyl-carrier protein] reductase / trans-2-enoyl-CoA reductase: NDAI0A07200.
trans-Dec-2-enoyl-CoA <=> Decanoyl-CoA. Decanoyl-CoA + NADP+ <=> trans-Dec-2-enoyl-CoA + NADPH + H+ (R04753, EC 1.3.1.38). Catalysed by mitochondrial enoyl-[acyl-carrier protein] reductase / trans-2-enoyl-CoA reductase: NDAI0A07200.
2-trans-Dodecenoyl-CoA <=> Lauroyl-CoA. Lauroyl-CoA + NADP+ <=> 2-trans-Dodecenoyl-CoA + NADPH + H+ (R03856, EC 1.3.1.38). Catalysed by mitochondrial enoyl-[acyl-carrier protein] reductase / trans-2-enoyl-CoA reductase: NDAI0A07200.
trans-Tetradec-2-enoyl-CoA <=> Tetradecanoyl-CoA. Tetradecanoyl-CoA + NADP+ <=> trans-Tetradec-2-enoyl-CoA + NADPH + H+ (R03989, EC 1.3.1.38). Catalysed by mitochondrial enoyl-[acyl-carrier protein] reductase / trans-2-enoyl-CoA reductase: NDAI0A07200.
trans-Hexadec-2-enoyl-CoA <=> Palmitoyl-CoA. Palmitoyl-CoA + NADP+ <=> trans-Hexadec-2-enoyl-CoA + NADPH + H+ (R01278, EC 1.3.1.38). Catalysed by mitochondrial enoyl-[acyl-carrier protein] reductase / trans-2-enoyl-CoA reductase: NDAI0A07200.
Cycloartenol <=> 24-Methylidenecycloartanol. Cycloartenol + S-Adenosyl-L-methionine <=> 24-Methylidenecycloartanol + S-Adenosyl-L-homocysteine (R07481, EC 2.1.1.41). Catalysed by sterol 24-C-methyltransferase: NDAI0C01050.
Obtusifoliol <=> 4alpha-Methyl-5alpha-ergosta-8,14,24(28)-trien-3beta-ol. Obtusifoliol + 3 [Reduced NADPH---hemoprotein reductase] + 3 Oxygen <=> 4alpha-Methyl-5alpha-ergosta-8,14,24(28)-trien-3beta-ol + Formate + 3 [Oxidized NADPH---hemoprotein reductase] + 4 H2O (R05731, EC 1.14.14.154). Catalysed by sterol 14alpha-demethylase: NDAI0F01100.
4alpha-Methyl-5alpha-ergosta-8,14,24(28)-trien-3beta-ol <=> 4alpha-Methylfecosterol. 4alpha-Methyl-5alpha-ergosta-8,14,24(28)-trien-3beta-ol + NADPH + H+ <=> 4alpha-Methylfecosterol + NADP+ (R07483, EC 1.3.1.70). Catalysed by Delta14-sterol reductase: NDAI0A07170.
Delta7-Avenasterol <=> 5-Dehydroavenasterol. Delta7-Avenasterol + 2 Ferrocytochrome b5 + Oxygen + 2 H+ <=> 5-Dehydroavenasterol + 2 Ferricytochrome b5 + 2 H2O (R07486, EC 1.14.19.20). Catalysed by Delta7-sterol 5-desaturase: NDAI0C06430.
3-Oxopropanoate <=> 3-Hydroxypropanoate. 3-Hydroxypropanoate + NADP+ <=> 3-Oxopropanoate + NADPH + H+ (R09289, EC 1.1.1.-). Catalysed by 3-hydroxy acid dehydrogenase / malonic semialdehyde reductase: NDAI0K01000 (NDAI_0K01000).
Lathosterol <=> 7-Dehydrocholesterol. Lathosterol + 2 Ferrocytochrome b5 + Oxygen + 2 H+ <=> 7-Dehydrocholesterol + 2 Ferricytochrome b5 + 2 H2O (R07215, EC 1.14.19.20). Catalysed by Delta7-sterol 5-desaturase: NDAI0C06430.
OPC8-CoA <=> trans-2-Enoyl-OPC8-CoA. OPC8-CoA + FAD <=> trans-2-Enoyl-OPC8-CoA + FADH2 (R07888, EC 1.3.3.6). Catalysed by acyl-CoA oxidase: NDAI0I02880.
3-Oxo-OPC8-CoA <=> OPC6-CoA. OPC6-CoA + Acetyl-CoA <=> CoA + 3-Oxo-OPC8-CoA (R07891, EC 2.3.1.16). Catalysed by acetyl-CoA acyltransferase 1: NDAI0C02520.
OPC6-CoA <=> trans-2-Enoyl-OPC6-CoA. OPC6-CoA + FAD <=> trans-2-Enoyl-OPC6-CoA + FADH2 (R07892, EC 1.3.3.6). Catalysed by acyl-CoA oxidase: NDAI0I02880.
3-Oxo-OPC6-CoA <=> OPC4-CoA. OPC4-CoA + Acetyl-CoA <=> CoA + 3-Oxo-OPC6-CoA (R07895, EC 2.3.1.16). Catalysed by acetyl-CoA acyltransferase 1: NDAI0C02520.
OPC4-CoA <=> trans-2-Enoyl-OPC4-CoA. OPC4-CoA + FAD <=> trans-2-Enoyl-OPC4-CoA + FADH2 (R07896, EC 1.3.3.6). Catalysed by acyl-CoA oxidase: NDAI0I02880.
3-Oxo-OPC4-CoA <=> (+)-7-Isojasmonic acid CoA. (+)-7-Isojasmonic acid CoA + Acetyl-CoA <=> CoA + 3-Oxo-OPC4-CoA (R07899, EC 2.3.1.16). Catalysed by acetyl-CoA acyltransferase 1: NDAI0C02520.
Pyruvate <=> Oxaloacetate. ATP + Pyruvate + HCO3- <=> ADP + Orthophosphate + Oxaloacetate (R00344, EC 6.4.1.1). Catalysed by pyruvate carboxylase: NDAI0F01780 (NDAI_0F01780), NDAI0I01710 (NDAI_0I01710).
2-Oxoglutarate <=> L-Glutamate. L-Glutamate + NADP+ + H2O <=> 2-Oxoglutarate + Ammonia + NADPH + H+ (R00248, EC 1.4.1.4). Catalysed by glutamate dehydrogenase (NADP+): NDAI0H02070 (NDAI_0H02070).
D-Erythrose 4-phosphate + Glycerone phosphate <=> Sedoheptulose 1,7-bisphosphate. Sedoheptulose 1,7-bisphosphate <=> Glycerone phosphate + D-Erythrose 4-phosphate (R01829, EC 4.1.2.13). Catalysed by fructose-bisphosphate aldolase, class II: NDAI0C00650.
Dolichyl phosphate D-mannose + [Protein]-L-serine <=> (Man)1 (Ser/Thr)1. Dolichyl phosphate D-mannose + [Protein]-L-serine <=> Dolichyl phosphate + G13027 (R07620, EC 2.4.1.109). Catalysed by dolichyl-phosphate-mannose-protein mannosyltransferase: NDAI0A08600 (NDAI_0A08600), NDAI0B03160 (NDAI_0B03160), NDAI0B03170 (NDAI_0B03170), NDAI0C04210 (NDAI_0C04210), NDAI0D02240 (NDAI_0D02240), NDAI0H02540 (NDAI_0H02540), NDAI0J02980 (NDAI_0J02980).
5-Oxopentanoate <=> Glutarate. 5-Oxopentanoate + NAD+ + H2O <=> Glutarate + NADH + H+ (R02401, EC 1.2.1.20). Catalysed by succinate-semialdehyde dehydrogenase / glutarate-semialdehyde dehydrogenase: NDAI0G01630.
L-Glutamate <=> L-Glutamyl-tRNA(Glu). tRNA(Glu) + L-Glutamate + ATP <=> L-Glutamyl-tRNA(Glu) + Diphosphate + AMP (R05578, EC 6.1.1.17). Catalysed by glutamyl-tRNA synthetase: NDAI0A08460 (NDAI_0A08460), NDAI0I03250 (NDAI_0I03250).
Malonyl-[acp] methyl ester <=> 3-Ketoglutaryl-[acp] methyl ester. Malonyl-[acp] methyl ester + Malonyl-[acyl-carrier protein] <=> 3-Ketoglutaryl-[acp] methyl ester + CO2 + Acyl-carrier protein (R10115, EC 2.3.1.179). Catalysed by 3-oxoacyl-[acyl-carrier-protein] synthase II: NDAI0E04790.
3-Ketoglutaryl-[acp] methyl ester <=> 3-Hydroxyglutaryl-[acp] methyl ester. 3-Ketoglutaryl-[acp] methyl ester + NADPH + H+ <=> 3-Hydroxyglutaryl-[acp] methyl ester + NADP+ (R10116, EC 1.1.1.100). Catalysed by 3-oxoacyl-[acyl-carrier protein] reductase: NDAI0C00710.
Glutaryl-[acp] methyl ester <=> 3-Ketopimeloyl-[acp] methyl ester. Glutaryl-[acp] methyl ester + Malonyl-[acyl-carrier protein] <=> 3-Ketopimeloyl-[acp] methyl ester + CO2 + Acyl-carrier protein (R10119, EC 2.3.1.179). Catalysed by 3-oxoacyl-[acyl-carrier-protein] synthase II: NDAI0E04790.
3-Ketopimeloyl-[acp] methyl ester <=> 3-Hydroxypimeloyl-[acp] methyl ester. 3-Ketopimeloyl-[acp] methyl ester + NADPH + H+ <=> 3-Hydroxypimeloyl-[acp] methyl ester + NADP+ (R10120, EC 1.1.1.100). Catalysed by 3-oxoacyl-[acyl-carrier protein] reductase: NDAI0C00710.
5-Methoxy-2-methyl-3-(all-trans-polyprenyl)benzene-1,4-diol <=> 3-Demethylubiquinol. 5-Methoxy-2-methyl-3-(all-trans-polyprenyl)benzene-1,4-diol + Reduced acceptor + Oxygen <=> 3-Demethylubiquinol + Acceptor + H2O (R12067, EC 1.14.99.60). Catalysed by 3-demethoxyubiquinol 3-hydroxylase: NDAI0C01540.
D-Glucuronate <=> L-Gulonate. L-Gulonate + NADP+ <=> D-Glucuronate + NADPH + H+ (R01481, EC 1.1.1.2). Catalysed by alcohol dehydrogenase (NADP+): NDAI0A08470 (NDAI_0A08470), NDAI0G04880 (NDAI_0G04880), NDAI0H02940 (NDAI_0H02940), NDAI0H02950 (NDAI_0H02950).
D-Xylulose <=> D-Xylulose 5-phosphate. ATP + D-Xylulose <=> ADP + D-Xylulose 5-phosphate (R01639, EC 2.7.1.17). Catalysed by xylulokinase: NDAI0D02190 (NDAI_0D02190).
2-Methylcitrate <=> (Z)-But-2-ene-1,2,3-tricarboxylate. 2-Methylcitrate <=> (Z)-But-2-ene-1,2,3-tricarboxylate + H2O (R04424, EC 4.2.1.79). Catalysed by 2-methylcitrate dehydratase: NDAI0B02100 (NDAI_0B02100).
(2S,3R)-3-Hydroxybutane-1,2,3-tricarboxylate <=> Succinate. (2S,3R)-3-Hydroxybutane-1,2,3-tricarboxylate <=> Pyruvate + Succinate (R00409, EC 4.1.3.30). Catalysed by isocitrate/methylisocitrate lyase: NDAI0C06140, NDAI0E04820.
L-Leucine <=> 4-Methyl-2-oxopentanoate. L-Leucine + 2-Oxoglutarate <=> 4-Methyl-2-oxopentanoate + L-Glutamate (R01090, EC 2.6.1.42). Catalysed by branched-chain amino acid aminotransferase: NDAI0D03470, NDAI0J02960.
D-Fructose 6-phosphate <=> D-Mannose 6-phosphate. D-Mannose 6-phosphate <=> D-Fructose 6-phosphate (R00772, EC 5.3.1.8). Catalysed by mannose-6-phosphate isomerase: NDAI0H02110 (NDAI_0H02110).
Oxaloacetate <=> L-Aspartate. L-Aspartate + 2-Oxoglutarate <=> Oxaloacetate + L-Glutamate (R00355, EC 2.6.1.1). Catalysed by aspartate aminotransferase, cytoplasmic: NDAI0E01910; aspartate aminotransferase, mitochondrial: NDAI0H02180, NDAI0K02720.
Pyruvate <=> L-Alanine. L-Alanine + 2-Oxoglutarate <=> Pyruvate + L-Glutamate (R00258, EC 2.6.1.2). Catalysed by alanine transaminase: NDAI0B01990 (NDAI_0B01990), NDAI0J01360 (NDAI_0J01360).
Acetate <=> Acetyl-CoA. ATP + Acetate + CoA <=> AMP + Diphosphate + Acetyl-CoA (R00235, EC 6.2.1.1). Catalysed by acetyl-CoA synthetase: NDAI0A01240 (NDAI_0A01240), NDAI0G02350 (NDAI_0G02350), NDAI0H02010 (NDAI_0H02010).
2-Oxo-3-hydroxy-4-phosphobutanoate <=> O-Phospho-4-hydroxy-L-threonine. O-Phospho-4-hydroxy-L-threonine + 2-Oxoglutarate <=> 2-Oxo-3-hydroxy-4-phosphobutanoate + L-Glutamate (R05085, EC 2.6.1.52). Catalysed by phosphoserine aminotransferase: NDAI0D02690.
Pyridoxine phosphate <=> Pyridoxal phosphate. Pyridoxine phosphate + Oxygen <=> Hydrogen peroxide + Pyridoxal phosphate (R00278, EC 1.4.3.5). Catalysed by pyridoxamine 5'-phosphate oxidase: NDAI0A06410 (NDAI_0A06410), NDAI0D03840 (NDAI_0D03840).
AMP <=> IMP. AMP + H2O <=> IMP + Ammonia (R00181, EC 3.5.4.6). Catalysed by AMP deaminase: NDAI0C00780 (NDAI_0C00780).
IMP <=> Inosine. IMP + H2O <=> Inosine + Orthophosphate (R01126, EC 3.1.3.99, 3.1.3.-). Catalysed by IMP and pyridine-specific 5'-nucleotidase: NDAI0C01230 (NDAI_0C01230).
Inosine <=> Hypoxanthine. Inosine + Orthophosphate <=> Hypoxanthine + alpha-D-Ribose 1-phosphate (R01863, EC 2.4.2.1). Catalysed by purine-nucleoside phosphorylase: NDAI0D00640.
2-trans,6-trans-Farnesal <=> Farnesoic acid. 2-trans,6-trans-Farnesal + NAD+ + H2O <=> Farnesoic acid + NADH + H+ (R08146, EC 1.2.1.3). Catalysed by aldehyde dehydrogenase (NAD+): NDAI0A03250, NDAI0A08890, NDAI0E02900, NDAI0E04930, NDAI0H02390, NDAI0H03250.
(S)-Allantoin <=> Allantoate. (S)-Allantoin + H2O <=> Allantoate (R02425, EC 3.5.2.5). Catalysed by allantoinase: NDAI0F00970 (NDAI_0F00970).
Allantoate <=> Urea. Allantoate + H2O <=> (S)-Ureidoglycolate + Urea (R02422, EC 3.5.3.4). Catalysed by allantoicase: NDAI0F00950 (NDAI_0F00950).
L-Threonine <=> 2-Oxobutanoate. L-Threonine <=> 2-Oxobutanoate + Ammonia (R00996, EC 4.3.1.19). Catalysed by threonine dehydratase: NDAI0A01810 (NDAI_0A01810); L-serine/L-threonine ammonia-lyase: NDAI0A00120 (NDAI_0A00120), NDAI0K02950 (NDAI_0K02950).
Ammonia <=> L-Glutamine. ATP + L-Glutamate + Ammonia <=> ADP + Orthophosphate + L-Glutamine (R00253, EC 6.3.1.2). Catalysed by glutamine synthetase: NDAI0A01290 (NDAI_0A01290).
(2R)-3-Sulfolactate <=> 3-Sulfopyruvate. (2R)-3-Sulfolactate + NAD+ <=> 3-Sulfopyruvate + NADH + H+ (R07136, EC 1.1.1.37). Catalysed by malate dehydrogenase: NDAI0C00340, NDAI0E01670, NDAI0G03940.
L-Aspartate <=> beta-Alanine. L-Aspartate <=> beta-Alanine + CO2 (R00489, EC 4.1.1.15). Catalysed by glutamate decarboxylase: NDAI0K00690.
(GlcNAc)2 (Man)5 (Asn)1 => (GlcNAc)2 (Man)9 (Asn)1. GDP-D-mannose + G10694 <=> GDP + G01813 (R08599, EC 2.4.1.232). Catalysed by alpha 1,6-mannosyltransferase: NDAI0D03810 (NDAI_0D03810).
L-Serine <=> Pyruvate. L-Serine <=> Pyruvate + Ammonia (R00220, EC 4.3.1.17, 4.3.1.19). Catalysed by threonine dehydratase: NDAI0A01810; L-serine/L-threonine ammonia-lyase: NDAI0A00120, NDAI0K02950.
N-Acetyl-alpha-D-galactosamine 1-phosphate <=> UDP-N-acetyl-D-galactosamine. UTP + N-Acetyl-alpha-D-galactosamine 1-phosphate <=> Diphosphate + UDP-N-acetyl-D-galactosamine (R10183, EC 2.7.7.83). Catalysed by UDP-N-acetylglucosamine/UDP-N-acetylgalactosamine diphosphorylase: NDAI0B03240.
Testosterone <=> Dihydrotestosterone. Dihydrotestosterone + NADP+ <=> Testosterone + NADPH + H+ (R02497, EC 1.3.1.22). Catalysed by 3-oxo-5-alpha-steroid 4-dehydrogenase 3 / polyprenol reductase: NDAI0A02580 (NDAI_0A02580).
S-Adenosyl-L-homocysteine <=> L-Homocysteine. S-Adenosyl-L-homocysteine + H2O <=> Adenosine + L-Homocysteine (R00192, EC 3.13.2.1). Catalysed by adenosylhomocysteinase: NDAI0B06150 (NDAI_0B06150).
1D-myo-Inositol 3-phosphate <=> myo-Inositol. 1D-myo-Inositol 3-phosphate + H2O <=> myo-Inositol + Orthophosphate (R01187, EC 3.1.3.25). Catalysed by myo-inositol-1(or 4)-monophosphatase: NDAI0C03960 (NDAI_0C03960), NDAI0D01690 (NDAI_0D01690).
Glycerone <=> Glycerone phosphate. ATP + Glycerone <=> ADP + Glycerone phosphate (R01011, EC 2.7.1.29). Catalysed by triose/dihydroxyacetone kinase / FAD-AMP lyase (cyclizing): NDAI0D03110 (NDAI_0D03110).
N4-Acetylaminobutanal <=> 4-Acetamidobutanoate. N4-Acetylaminobutanal + NAD+ + H2O <=> 4-Acetamidobutanoate + NADH + H+ (R05050, EC 1.2.1.3). Catalysed by aldehyde dehydrogenase (NAD+): NDAI0A03250, NDAI0A08890, NDAI0E02900, NDAI0E04930, NDAI0H02390, NDAI0H03250.
D-erythro-3-Methylmalate <=> 2-Oxobutanoate. 2-Oxobutanoate + CO2 + NADH + H+ <=> D-erythro-3-Methylmalate + NAD+ (R00994, EC 1.1.1.85). Catalysed by 3-isopropylmalate dehydrogenase: NDAI0G04230.
2,5-Dioxopentanoate <=> 2-Oxoglutarate. 2,5-Dioxopentanoate + NADP+ + H2O <=> 2-Oxoglutarate + NADPH + H+ (R00264, EC 1.2.1.3). Catalysed by aldehyde dehydrogenase (NAD+): NDAI0A03250, NDAI0A08890, NDAI0E02900, NDAI0E04930, NDAI0H02390, NDAI0H03250.
5-(2-Hydroxyethyl)-4-methylthiazole <=> 4-Methyl-5-(2-phosphooxyethyl)thiazole. ATP + 5-(2-Hydroxyethyl)-4-methylthiazole <=> ADP + 4-Methyl-5-(2-phosphooxyethyl)thiazole (R04448, EC 2.7.1.50). Catalysed by thiamine-phosphate diphosphorylase / hydroxyethylthiazole kinase: NDAI0F01540.
4-Amino-5-hydroxymethyl-2-methylpyrimidine <=> 4-Amino-2-methyl-5-(phosphooxymethyl)pyrimidine. ATP + 4-Amino-5-hydroxymethyl-2-methylpyrimidine <=> ADP + 4-Amino-2-methyl-5-(phosphooxymethyl)pyrimidine (R03471, EC 2.7.1.49). Catalysed by hydroxymethylpyrimidine/phosphomethylpyrimidine kinase / thiaminase: NDAI0G03010.
4-Amino-5-hydroxymethyl-2-methylpyrimidine diphosphate + 4-Methyl-5-(2-phosphooxyethyl)thiazole <=> Thiamin monophosphate. 4-Amino-5-hydroxymethyl-2-methylpyrimidine diphosphate + 4-Methyl-5-(2-phosphooxyethyl)thiazole <=> Diphosphate + Thiamin monophosphate (R03223, EC 2.5.1.3). Catalysed by thiamine-phosphate diphosphorylase / hydroxyethylthiazole kinase: NDAI0F01540.
1D-myo-Inositol 1,3,4,6-tetrakisphosphate <=> 1D-myo-Inositol 1,3,4,5,6-pentakisphosphate. ATP + 1D-myo-Inositol 1,3,4,6-tetrakisphosphate <=> ADP + 1D-myo-Inositol 1,3,4,5,6-pentakisphosphate (R03478, EC 2.7.1.140). Catalysed by inositol-polyphosphate multikinase: NDAI0A01200 (NDAI_0A01200).
1D-myo-Inositol 1,3,4,5,6-pentakisphosphate <=> Phytic acid. Phytic acid + ADP <=> 1D-myo-Inositol 1,3,4,5,6-pentakisphosphate + ATP (R05202, EC 2.7.1.158). Catalysed by inositol-pentakisphosphate 2-kinase: NDAI0C04280 (NDAI_0C04280).
Ethanolamine phosphate <=> CDP-ethanolamine. CTP + Ethanolamine phosphate <=> Diphosphate + CDP-ethanolamine (R02038, EC 2.7.7.14). Catalysed by ethanolamine-phosphate cytidylyltransferase: NDAI0K02620 (NDAI_0K02620).
L-Arogenate <=> L-Phenylalanine. L-Arogenate <=> L-Phenylalanine + H2O + CO2 (R00691, EC 4.2.1.51). Catalysed by prephenate dehydratase: NDAI0G01530.
L-Glutamate 5-semialdehyde <=> L-Glutamate. L-Glutamate 5-semialdehyde + NADP+ + H2O <=> L-Glutamate + NADPH + H+ (R13148, EC 1.2.1.88). Catalysed by 1-pyrroline-5-carboxylate dehydrogenase: NDAI0C02190 (NDAI_0C02190).
O-Acetyl-L-serine + Hydrogen sulfide <=> L-Cysteine. O-Acetyl-L-serine + Hydrogen sulfide <=> L-Cysteine + Acetate (R00897, EC 2.5.1.47). Catalysed by cysteine synthase: NDAI0K02590 (NDAI_0K02590); O-acetylhomoserine/O-acetylserine sulfhydrylase: NDAI0D02880 (NDAI_0D02880).
Hexadecanoic acid <=> Palmitoyl-CoA. ATP + Hexadecanoic acid + CoA <=> AMP + Palmitoyl-CoA + Diphosphate (R01280, EC 6.2.1.3). Catalysed by long-chain-fatty-acid---CoA ligase: NDAI0E00480 (NDAI_0E00480), NDAI0E03600 (NDAI_0E03600), NDAI0K00740 (NDAI_0K00740).
Ubiquinone + Succinate <=> Ubiquinol + Fumarate (R13223, EC 1.3.5.1). Catalysed by succinate dehydrogenase (ubiquinone) flavoprotein subunit: NDAI0C03810; succinate dehydrogenase (ubiquinone) iron-sulfur subunit: NDAI0D04950, NDAI0H00250.
D-Ribose 5-phosphate <=> 5-Phospho-alpha-D-ribose 1-diphosphate. ATP + D-Ribose 5-phosphate <=> AMP + 5-Phospho-alpha-D-ribose 1-diphosphate (R01049, EC 2.7.6.1). Catalysed by ribose-phosphate pyrophosphokinase: NDAI0A01660 (NDAI_0A01660), NDAI0D04260 (NDAI_0D04260), NDAI0G02930 (NDAI_0G02930), NDAI0K01830 (NDAI_0K01830).
(Glc)3 (GlcNAc)2 (Man)9 (PP-Dol)1 + Protein asparagine <=> Dolichyl diphosphate + (Glc)3 (GlcNAc)2 (Man)9 (Asn)1. Protein asparagine + G00008 <=> Dolichyl diphosphate + G00009 (R05976, EC 2.4.99.18). Catalysed by dolichyl-diphosphooligosaccharide---protein glycosyltransferase: NDAI0D03640 (NDAI_0D03640); dolichyl-diphosphooligosaccharide---protein glycosyltransferase subunit 1 (ribophorin I): NDAI0C02440 (NDAI_0C02440); dolichyl-diphosphooligosaccharide---protein glycosyltransferase subunit 2 (ribophorin II): NDAI0H03060 (NDAI_0H03060); dolichyl-diphosphooligosaccharide---protein glycosyltransferase subunit DAD1/OST2: NDAI0F02630 (NDAI_0F02630); dolichyl-diphosphooligosaccharide---protein glycosyltransferase subunit 3/6: NDAI0B04020 (NDAI_0B04020), NDAI0C00930 (NDAI_0C00930); dolichyl-diphosphooligosaccharide---protein glycosyltransferase subunit DDOST/WBP1: NDAI0A08260 (NDAI_0A08260); dolichyl-diphosphooligosaccharide---protein glycosyltransferase subunit 5: NDAI0I03100 (NDAI_0I03100).
ADP + Orthophosphate <=> ATP + H2O. ATP + H2O <=> ADP + Orthophosphate (R00086, EC 3.6.1.5). Catalysed by Golgi apyrase: NDAI0A08280 (NDAI_0A08280).
2-Oxoadipate <=> Glutaryl-CoA. 2-Oxoadipate + CoA + NAD+ <=> Glutaryl-CoA + CO2 + NADH + H+ (R01933, EC 1.2.1.-). Catalysed by dihydrolipoyl dehydrogenase: NDAI0C06400; 2-oxoglutarate dehydrogenase E2 component (dihydrolipoamide succinyltransferase): NDAI0J00970.
Malonyl-[acyl-carrier protein] + Hexadecanoyl-[acp] <=> 3-Oxostearoyl-[acp]. Hexadecanoyl-[acp] + Malonyl-[acyl-carrier protein] <=> 3-Oxostearoyl-[acp] + Acyl-carrier protein + CO2 (R07762, EC 2.3.1.179, 2.3.1.199). Catalysed by 3-oxoacyl-[acyl-carrier-protein] synthase II: NDAI0E04790; fatty acid elongase 2: NDAI0A00730 (NDAI_0A00730); fatty acid elongase 3: NDAI0D04530 (NDAI_0D04530), NDAI0J02040 (NDAI_0J02040).
3-Oxostearoyl-[acp] <=> (3R)-3-Hydroxyoctadecanoyl-[acyl-carrier protein]. 3-Oxostearoyl-[acp] + NADPH + H+ <=> (3R)-3-Hydroxyoctadecanoyl-[acyl-carrier protein] + NADP+ (R07763, EC 1.1.1.100). Catalysed by 3-oxoacyl-[acyl-carrier protein] reductase: NDAI0C00710.
Hexadecanoic acid <=> Palmitoyl-CoA. Palmitoyl-CoA + H2O <=> CoA + Hexadecanoic acid (R01274, EC 3.1.2.2). Catalysed by acyl-coenzyme A thioesterase 1/2/4: NDAI0C02900 (NDAI_0C02900).
Retinol <=> Retinal. Retinol + NAD+ <=> Retinal + NADH + H+ (R02124, EC 1.1.1.1). Catalysed by S-(hydroxymethyl)glutathione dehydrogenase / alcohol dehydrogenase: NDAI0A01890 (NDAI_0A01890); alcohol dehydrogenase, propanol-preferring: NDAI0A06930 (NDAI_0A06930), NDAI0H02160 (NDAI_0H02160).
CoA <=> Acyl-carrier protein. CoA + Apo-[acyl-carrier protein] <=> Adenosine 3',5'-bisphosphate + Acyl-carrier protein (R01625, EC 2.7.8.7, 2.7.8.-). Catalysed by holo-[acyl-carrier protein] synthase: NDAI0E02350 (NDAI_0E02350); 4'-phosphopantetheinyl transferase: NDAI0H03420 (NDAI_0H03420).
Hexadecanoyl-[acp] <=> Palmitoyl-CoA. Hexadecanoyl-[acp] + CoA <=> Palmitoyl-CoA + Acyl-carrier protein (R10700, EC 2.3.1.86). Catalysed by fatty acid synthase subunit beta, fungi type: NDAI0J02670.
Malonyl-CoA <=> Very-long-chain 3-oxoacyl-CoA. Very-long-chain acyl-CoA + Malonyl-CoA <=> Very-long-chain 3-oxoacyl-CoA + CO2 + CoA (R10825, EC 2.3.1.199). Catalysed by fatty acid elongase 2: NDAI0A00730; fatty acid elongase 3: NDAI0D04530, NDAI0J02040.
Episterol <=> 5,7,24(28)-Ergostatrienol. Episterol + 2 Ferrocytochrome b5 + Oxygen + 2 H+ <=> 5,7,24(28)-Ergostatrienol + 2 Ferricytochrome b5 + 2 H2O (R07505). Catalysed by Delta7-sterol 5-desaturase: NDAI0C06430.
3-Oxopropanoate <=> beta-Alanine. beta-Alanine + 2-Oxoglutarate <=> 3-Oxopropanoate + L-Glutamate (R00908, EC 2.6.1.19). Catalysed by 4-aminobutyrate aminotransferase / (S)-3-amino-2-methylpropionate transaminase: NDAI0D03850.
Propanoyl-CoA <=> 2-Methylacetoacetyl-CoA. Propanoyl-CoA + Acetyl-CoA <=> CoA + 2-Methylacetoacetyl-CoA (R00927, EC 2.3.1.16). Catalysed by acetyl-CoA acyltransferase 1: NDAI0C02520.
2,5-Dichloro-4-oxohex-2-enedioate <=> 2,5-Dichloro-carboxymethylenebut-2-en-4-olide. 2,5-Dichloro-carboxymethylenebut-2-en-4-olide + H2O <=> 2,5-Dichloro-4-oxohex-2-enedioate (R06835, EC 3.1.1.45). Catalysed by carboxymethylenebutenolidase: NDAI0E01650 (NDAI_0E01650).
L-Glutamate <=> L-Glutamine. L-Glutamine + H2O <=> L-Glutamate + Ammonia (R00256, EC 6.3.5.5). Catalysed by carbamoyl-phosphate synthase large subunit: NDAI0D00360; carbamoyl-phosphate synthase small subunit: NDAI0E00620; carbamoyl-phosphate synthase / aspartate carbamoyltransferase: NDAI0G06170.
2-Oxoglutaramate <=> 2-Oxoglutarate. 2-Oxoglutaramate + H2O <=> 2-Oxoglutarate + Ammonia (R00269, EC 3.5.1.3). Catalysed by omega-amidase: NDAI0D01350 (NDAI_0D01350).
2-Oxoglutarate <=> L-Glutamate. 2 L-Glutamate + NAD+ <=> L-Glutamine + 2-Oxoglutarate + NADH + H+ (R00093, EC 1.4.1.14). Catalysed by glutamate synthase (NADH): NDAI0A01860 (NDAI_0A01860).
L-Glutamate <=> (S)-1-Pyrroline-5-carboxylate. (S)-1-Pyrroline-5-carboxylate + NAD+ + 2 H2O <=> L-Glutamate + NADH + H+ (R00707, EC 1.2.1.88). Catalysed by 1-pyrroline-5-carboxylate dehydrogenase: NDAI0C02190.
2-Oxoglutarate <=> L-Glutamate. L-Glutamate + NAD+ + H2O <=> 2-Oxoglutarate + Ammonia + NADH + H+ (R00243, EC 1.4.1.2). Catalysed by glutamate dehydrogenase: NDAI0H03750 (NDAI_0H03750).
Glycine + 2-Oxoglutarate <=> Glyoxylate + L-Glutamate. Glycine + H2O + Oxygen <=> Glyoxylate + Ammonia + Hydrogen peroxide (R00366, EC 1.4.3.3). Catalysed by D-amino-acid oxidase: NDAI0C06370 (NDAI_0C06370).
(4R)-4-Hydroxy-2-oxoglutarate <=> L-erythro-4-Hydroxyglutamate. L-erythro-4-Hydroxyglutamate + 2-Oxoglutarate <=> (4R)-4-Hydroxy-2-oxoglutarate + L-Glutamate (R05052, EC 2.6.1.1). Catalysed by aspartate aminotransferase, cytoplasmic: NDAI0E01910; aspartate aminotransferase, mitochondrial: NDAI0H02180, NDAI0K02720.
L-erythro-4-Hydroxyglutamate <=> L-1-Pyrroline-3-hydroxy-5-carboxylate. L-1-Pyrroline-3-hydroxy-5-carboxylate + NAD+ + 2 H2O <=> L-erythro-4-Hydroxyglutamate + NADH + H+ (R04444, EC 1.2.1.88). Catalysed by 1-pyrroline-5-carboxylate dehydrogenase: NDAI0C02190.
L-erythro-4-Hydroxyglutamate <=> L-1-Pyrroline-3-hydroxy-5-carboxylate. L-1-Pyrroline-3-hydroxy-5-carboxylate + NADP+ + 2 H2O <=> L-erythro-4-Hydroxyglutamate + NADPH + H+ (R04445, EC 1.2.1.88). Catalysed by 1-pyrroline-5-carboxylate dehydrogenase: NDAI0C02190.
L-erythro-4-Hydroxyglutamate <=> L-4-Hydroxyglutamate semialdehyde. L-erythro-4-Hydroxyglutamate + NADH + H+ <=> L-4-Hydroxyglutamate semialdehyde + NAD+ + H2O (R05051, EC 1.2.1.88). Catalysed by 1-pyrroline-5-carboxylate dehydrogenase: NDAI0C02190.
L-Serine + Glyoxylate <=> Glycine + Hydroxypyruvate. L-Serine + Pyruvate <=> Hydroxypyruvate + L-Alanine (R00585, EC 2.6.1.51). Catalysed by alanine-glyoxylate transaminase / serine-glyoxylate transaminase / serine-pyruvate transaminase: NDAI0G03130.
Pyridoxine <=> Pyridoxine phosphate. ATP + Pyridoxine <=> ADP + Pyridoxine phosphate (R01909, EC 2.7.1.35). Catalysed by pyridoxine kinase: NDAI0G00390 (NDAI_0G00390), NDAI0K01570 (NDAI_0K01570).
